AGORA2 Helicobacter pylori CPY1962: Xenobiotics metabolism
Organism: Helicobacter pylori CPY1962
18 reactions and 9 genes.
Reactions are grouped by the subsystem they have in other AGORA2 strains.

1. alcophosphamide:NAD+ oxidoreductase (APOR)
   Aldophosphamide + H+ + NADH ⇌ Alcophosphamide + NAD+  (cytoplasm)
   Genes: AYS26_RS03555

2. 2-carboxybenzaldehyde dehydrogenase (CBZALDDH)
   H2O + NAD+ + o-Formylbenzoic acid ⇌ 2 H+ + NADH + Phthalate  (cytoplasm)
   Genes: WP_000860972.1 or AYS26_RS06735

3. cis-3-Chloro-2-propene-1-ol:NAD+ oxidoreductase (CLPOR)
   cis-3-Chloro-2-propene-1-ol + NAD+ ⇌ cis-3-Chloroallyl aldehyde + H+ + NADH  (cytoplasm)
   Genes: AYS26_RS03555

4. 5-deoxy-5-fluorocytidine aminohydrolase (DOFCAH)
   5-Deoxy-5-fluorocytidine + H2O + H+ ⇌ 5-Deoxy-5-fluorouridine + Ammonium  (cytoplasm)
   Genes: AYS26_RS04440

5. formaldehyde:NAD+ oxidoreductase (mycothiol-formylating) (FALDOR)
   formaldehyde + Mycothiol + NAD+ ⇌ H+ + NADH + S-Formylmycothiol  (cytoplasm)
   Genes: AYS26_RS06735 or WP_000860972.1

6. ATP:guanidinoethyyl-methyl-phosphate phosphotransferase (GEMPPT)
   ATP + Guanidinoethyl methyl phosphate ⇌ ADP + H+ + N-Phosphoguanidinoethyl methyl phosphate  (cytoplasm)
   Genes: AYS26_RS03175

7. Trichloroethanol:NAD+ Oxidoreductase (HMR_7038), EC 1.1.1.1
   Chloral Hydrate + H+ + NADH → Trichloroethanol + H2O + NAD+  (cytoplasm)
   Genes: AYS26_RS03555
   KEGG R07105

8. 4-Hydroxymethylsalicylaldehyde: NAD+ Oxidoreductase (HMSALDOR)
   2-Hydroxy-4-hydroxymethyl-benzaldehyde + H2O + NAD+ ⇌ 4-Hydroxymethylsalicylate + 2 H+ + NADH  (cytoplasm)
   Genes: AYS26_RS06735 or WP_000860972.1

9. 1-Hydroxy-2-naphthaldehyde: NAD+ Oxidoreductase (HNALDOR)
   1-Hydroxy-2-naphthaldehyde + H2O + NAD+ ⇌ 1-Hydroxy-2-naphthoate + 2 H+ + NADH  (cytoplasm)
   Genes: AYS26_RS06735 or WP_000860972.1

10. 4-hydroxy-5-phenyltetrahydro-1,3-oxazin-2-one:NAD+ oxidoreductase (HPTHOOR)
   4-Hydroxy-5-phenyltetrahydro-1,3-oxazin-2-one + NAD+ ⇌ 5-Phenyl-1,3-oxazinane-2,4-dione + H+ + NADH  (cytoplasm)
   Genes: AYS26_RS03555

11. ATP:5-methyldeoxycytidine-5-phosphate phosphotransferase (MDOCPPT)
   ATP + Deoxy-5-methylcytidylate ⇌ 5-Methyldeoxycytidine diphosphate + ADP  (cytoplasm)
   Genes: WP_001148161.1

12. 3-Methylsalicylaldehyde: NAD+ Oxidoreductase (MSALDOR)
   H2O + 2-Hydroxy-3-methylbenzaldehyde + NAD+ ⇌ 3-Methylsalicylate + 2 H+ + NADH  (cytoplasm)
   Genes: WP_000860972.1 or AYS26_RS06735

13. 1-Naphthaldehyde: NAD+ Oxidoreductase (NPTHALDOR)
   1-Naphthaldehyde + H2O + NAD+ ⇌ alpha-Naphthoic acid + 2 H+ + NADH  (cytoplasm)
   Genes: WP_000860972.1 or AYS26_RS06735

14. 2-Naphthaldehyde: NAD+ Oxidoreductase (NPTHLTOR)
   2-Naphthaldehyde + H2O + NAD+ ⇌ beta-Naphthoic acid + 2 H+ + NADH  (cytoplasm)
   Genes: WP_000860972.1 or AYS26_RS06735

15. 2-phenyl-1,3-propanediol monocarbamate:NAD+ oxidoreductase (PPDMCOR)
   2-Phenyl-1,3-propanediol monocarbamate + NAD+ ⇌ 3-Carbamoyl-2-phenylpropionaldehyde + H+ + NADH  (cytoplasm)
   Genes: AYS26_RS03555

16. trans-3-Chloro-2-propene-1-ol:NAD+ oxidoreductase (TCLPOR)
   NAD+ + trans-3-Chloro-2-propene-1-ol ⇌ H+ + NADH + trans-3-Chloroallyl aldehyde  (cytoplasm)
   Genes: AYS26_RS03555

17. 6-thioinosine 5-monophosphate:NAD+ oxidoreductase (TIMNPOR)
   6-Thioinosine 5-monophosphate + H2O + NAD+ ⇌ 6-Thioxanthine 5-monophosphate + H+ + NADH  (cytoplasm)
   Genes: WP_001221679.1

18. ATP:viomycin O-phosphotransferase (VMCNPT)
   ATP + Viomycin ⇌ ADP + H+ + O-Phosphoviomycin  (cytoplasm)
   Genes: AYS26_RS04885 or WP_001279184.1

Genes: AYS26_RS03555, WP_000860972.1, AYS26_RS06735, AYS26_RS04440, AYS26_RS03175, WP_001148161.1, WP_001221679.1, AYS26_RS04885, WP_001279184.1